Organism: Rattus norvegicus
Category: Metabolic

Summary:
A triglyceride (TG, triacylglycerol, TAG, or triacylglyceride) is an ester derived from glycerol and three fatty acids. Triglycerides are the main constituents of body fat in humans and other animals, as well as vegetable fat. They are also present in the blood to enable the bidirectional transference of adipose fat and blood glucose from the liver, and are a major component of human skin oils (Wikipedia). De novo biosynthesis of triglycerides is also known as the phosphatidic acid pathway, and it is mainly associated with the liver and adipose tissue. All membrane-localized enzymes are coloured dark green in the image. First, dihydroxyacetone phosphate (or glycerone phosphate) from glycolysis is used by the cytosolic enzyme glycerol-3-phosphate dehydrogenase [NAD(+)] to synthesize sn-glycerol 3-phosphate. Second, the mitochondrial outer membrane enzyme glycerol-3-phosphate acyltransferase esterifies an acyl-group to the sn-1 position of sn-glycerol 3-phosphate to form 1-acyl-sn-glycerol 3-phosphate (lysophosphatidic acid or LPA). The next three steps are localized to the endoplasmic reticulum membrane. The enzyme 1-acyl-sn-glycerol-3-phosphate acyltransferase converts LPA into phosphatidic acid (1,2-diacyl-sn-glycerol 3-phosphate) by esterifying an acyl-group to the sn-2 position of the glycerol backbone. Next, magnesium-dependent phosphatidate phosphatase catalyzes the conversion of phosphatidic acid into diacylglycerol. Last, the enzyme diacylglycerol O-acyltransferase synthesizes triacylglycerol from diacylglycerol and a fatty acyl-CoA.

Proteins:
Glycerol-3-phosphate dehydrogenase [NAD(+)] (Gpd1l, D3ZAP9); Glycerol-3-phosphate acyltransferase 2, mitochondrial (Gpat2, D3ZI76); 1-acylglycerol-3-phosphate O-acyltransferase 1; Lipin 2; Diacylglycerol O-acyltransferase 1 (Dgat1, Q9ERM3)

Metabolites:
Coenzyme A; DG(22:5(4Z,7Z,10Z,13Z,16Z)/24:1(15Z)/0:0); Dihydroxyacetone phosphate; Glycerol 3-phosphate; Hydrogen Ion; LPA(22:5(4Z,7Z,10Z,13Z,16Z)/0:0); NAD; NADH; Nervonoyl-CoA; Osbondoyl-CoA; PA(22:5(4Z,7Z,10Z,13Z,16Z)/24:1(15Z)); Phosphate; TG(22:5(4Z,7Z,10Z,13Z,16Z)/24:1(15Z)/24:1(15Z)); Water

Reactions:
1. NADH + Dihydroxyacetone phosphate + Hydrogen Ion => NAD + Glycerol 3-phosphate; enzyme: Glycerol-3-phosphate dehydrogenase [NAD(+)], cytoplasmic (Gpd1l)
2. Osbondoyl-CoA + Glycerol 3-phosphate => Coenzyme A + LPA(22:5(4Z,7Z,10Z,13Z,16Z)/0:0); enzyme: Glycerol-3-phosphate acyltransferase 2, mitochondrial (Gpat2)
3. Transport: LPA(22:5(4Z,7Z,10Z,13Z,16Z)/0:0) [Mitochondrial Outer Membrane] => LPA(22:5(4Z,7Z,10Z,13Z,16Z)/0:0) [Endoplasmic Reticulum Membrane]
4. Nervonoyl-CoA + LPA(22:5(4Z,7Z,10Z,13Z,16Z)/0:0) => Coenzyme A + PA(22:5(4Z,7Z,10Z,13Z,16Z)/24:1(15Z)); enzyme: 1-acylglycerol-3-phosphate O-acyltransferase 1
5. Water + PA(22:5(4Z,7Z,10Z,13Z,16Z)/24:1(15Z)) => DG(22:5(4Z,7Z,10Z,13Z,16Z)/24:1(15Z)/0:0) + Phosphate; enzyme: Lipin 2
6. DG(22:5(4Z,7Z,10Z,13Z,16Z)/24:1(15Z)/0:0) + Nervonoyl-CoA => Coenzyme A + TG(22:5(4Z,7Z,10Z,13Z,16Z)/24:1(15Z)/24:1(15Z)); enzyme: Diacylglycerol O-acyltransferase (Dgat1)

Linked pathways:
Glycolysis via Dihydroxyacetone phosphate

Pathway: De Novo Triacylglycerol Biosynthesis TG(22:5(4Z,7Z,10Z,13Z,16Z)/24:1(15Z)/24:1(15Z)) (SMP0092404, PW093425)